# Quorum sensing - Ligilactobacillus salivarius JCM1046
KEGG pathway lsj02024
Organism: Ligilactobacillus salivarius JCM1046 (Prokaryotes > Bacteria > Bacilli > Ligilactobacillus)
Projected from a reference pathway through KEGG orthologs, so not all of it need apply to this organism.
Class: Cellular Processes > Cellular community - prokaryotes

Quorum sensing (QS) is a regulatory system that allows bacteria to share information about cell density and adjust gene expression accordingly. All QS bacteria produce and release chemical signal molecules called autoinducers (AIs) that increase in concentration as a function of cell density. The most commonly studied AIs belong to one of the following three categories: acylated homoserine lactones, also referred to as AI-1, used by Gram-negative bacteria; peptide signals, used by Gram-positive bacteria; and AI-2, used by both Gram-negative and Gram-positive bacteria. QS can be divided into at least 4 steps: production of AIs by the bacterial cell; release of AIs, either actively or passively, into the surrounding environment; recognition of AIs by specific receptors; and leading to changes in gene regulation once they exceed a threshold concentration. The processes controlled by QS include virulence, competence, conjugation, antibiotic production, motility, sporulation, and biofilm formation.

Interactions and regulation (reference wiring, genes placed by orthology):
  Key: -> activation, -| inhibition, => induced expression, =| repressed expression, --- binding, -+- dissociation, ..> indirect effect, -/- lost interaction, ... state change.
  LSJ_2166c [agrC] -> LSJ_2165c [agrA] (phosphorylation)
  LSJ_2165c [agrA] => LSJ_2165c [agrA]; LSJ_2166c [agrC]
  LSJ_2165c [agrA] => LSJ_2162c [blpB]
  luxS is linked to R-THMF (relation type not given)

Genes:
  LSJ_0057: preprotein translocase subunit SecY [K03076]
  LSJ_0061: Protein export cytoplasm protein SecA2 ATPase RNA helicase [K03070; EC 7.4.2.8]
  LSJ_0318c: bacterial/archaeal transporter family-2 protein [K09936]
  yidC (LSJ_0570c): 60 kDa inner membrane protein [K03217]
  ftsY (LSJ_0675): Cell division protein [K03110]
  ffh (LSJ_0677): Signal recognition particle protein [K03106; EC 3.6.5.4]
  yajC (LSJ_1114c): Protein translocase subunit [K03210]
  secG (LSJ_1150c): Protein translocase subunit [K03075]
  luxS (LSJ_1167c): Autoinducer-2 production protein / Ribosylhomocysteinase [K07173; EC 4.4.1.21]
  secA (LSJ_1182c): Protein translocase subunit [K03070; EC 7.4.2.8]
  secE (LSJ_1222c): Protein translocase subunit [K03073]
  secY (LSJ_1459c): Protein translocase subunit [K03076]
  LSJ_1738c: oligopeptide transport system ATP-binding protein [K10823]
  oppD (LSJ_1739c): Oligopeptide transport ATP-binding protein [K15583]
  oppC (LSJ_1740c): Oligopeptide transport system permease protein [K15582]
  oppB (LSJ_1741c): Oligopeptide transport system permease protein [K15581]
  LSJ_1742c: oligopeptide transport system substrate-binding protein [K15580]
  LSJ_1754c: oligopeptide transport system substrate-binding protein [K15580]
  yidC (LSJ_1800c): 60 kDa inner membrane protein [K03217]
  LSJ_2130c: oligopeptide transport system substrate-binding protein [K15580]
  LSJ_2162c: membrane fusion protein, peptide pheromone/bacteriocin exporter [K20345]
  LSJ_2165c: two-component system, LytTR family, response regulator AgrA [K07707]
  LSJ_2166c: AbpK sensory Transduction Histidine Kinase [K07706, K12294; EC 2.7.13.3, 2.7.13.3]

Compounds on the reference map, across all species:
Oxygen; Orthophosphate; Sulfate; Succinate semialdehyde; 4-Aminobutanoate; L-Noradrenaline; L-Adrenaline; L-Fucose; N-Butyryl-L-homoserine lactone; N-(3-Oxooctanoyl)homoserine lactone; N-Heptanoylhomoserine lactone; N-(3-Hydroxy-7-cis-tetradecenoyl)homoserine lactone; 2-Heptyl-3-hydroxy-quinolone; AI-2; 3',5'-Cyclic diGMP; CAI-1; N-Acyl-L-homoserine lactone; cis-11-Methyl-2-dodecenoic acid; 2-Heptyl-4(1H)-quinolone; N-(4-Coumaroyl)-L-homoserine lactone; (4S)-4-Hydroxy-5-phosphooxypentane-2,3-dione; N-(3-Hydroxybutanoyl)-L-homoserine lactone; N-Hexanoyl-L-homoserine lactone; N-(3-Oxohexanoyl)-L-homoserine lactone; N-Octanoyl-L-homoserine lactone; N-3-Hydroxyoctanoyl-L-homoserine lactone; N-3-Oxo-dodecanoyl-L-homoserine lactone; cis-2-Dodecenoic acid; AIP-1; CSP; CSP; Blp; SHP2; SHP3; cCF10; iCF10; cAD1; iAD1; ComX pheromone; PhrA pentapeptide; PhrC pentapeptide; PhrE pentapeptide; PhrF pentapeptide; PhrG pentapeptide; PhrH pentapeptide; PhrK pentapeptide; NprX peptide; PapR peptide; AIP-2; AIP-3; AIP-4; AgrD peptide; AgrD1 peptide; GBAP; R-THMF

Related pathways:
  Flagellar assembly
